One subsystem of Lactobacillus rhamnosus CASL (Tjmoutinho/Lactobacillus), a genome-scale metabolic model of Lacticaseibacillus rhamnosus CASL: 8 reactions and 10 genes.
The model file names no subsystems; reactions are grouped by the subsystem or pathway that their identifiers have in BiGG, VMH, KEGG or MetaCyc, so a group may be only a fragment of its pathway.

1. (R)-Glycerate:NAD+ oxidoreductase, EC 1.1.1.60
   NAD + Glycerate <-> NADH + H+ + Tartronate semialdehyde  (cytosol)
   Genes: 1078018_._5_._peg_._1065 or 1078018_._5_._peg_._1065

2. (R)-Glycerate:NADP+ oxidoreductase, EC 1.1.1.60
   NADP + Glycerate <-> NADPH + H+ + Tartronate semialdehyde  (cytosol)
   Genes: 1078018_._5_._peg_._1065 or 1078018_._5_._peg_._1065

3. glycine synthase, EC 1.4.4.2, 1.8.1.4, 2.1.2.10
   NAD + Glycine + Tetrahydrofolate <-> NADH + CO2 + NH3 + 5-10-Methylenetetrahydrofolate  (cytosol)
   Genes: 1078018_._5_._peg_._2479

4. 4-hydroxy-2-oxoglutarate glyoxylate-lyase (pyruvate-forming), EC 4.1.3.16, 4.1.3.42
   4-Hydroxy-2-oxoglutarate <-> Pyruvate + Glyoxalate  (cytosol)
   Genes: ((1078018_._5_._peg_._1767 or 1078018_._5_._peg_._1768 or 1078018_._5_._peg_._2606 or 1078018_._5_._peg_._2614) and (1078018_._5_._peg_._1767 or 1078018_._5_._peg_._2614)) or (1078018_._5_._peg_._1767 or 1078018_._5_._peg_._2614)

5. Glycolate:NADP+ oxidoreductase, EC 1.1.1.26, 1.1.1.79
   NADP + Glycolate <-> NADPH + Glyoxalate + H+  (cytosol)
   Genes: 1078018_._5_._peg_._2062 and 1078018_._5_._peg_._2062

6. Glycolate:NAD+ oxidoreductase, EC 1.1.1.26, 1.1.1.29, 1.1.99.14
   NAD + Glycolate <-> NADH + Glyoxalate + H+  (cytosol)
   Genes: (1078018_._5_._peg_._2062 and 1078018_._5_._peg_._2062) or 1078018_._5_._peg_._2062

7. 2-Phosphoglycolate phosphohydrolase, EC 3.1.3.18
   H2O + 2-Phosphoglycolate -> Phosphate + Glycolate  (cytosol)
   Genes: 1078018_._5_._peg_._2226

8. hydroxypyruvate carboxy-lyase (glycolaldehyde-forming), EC 4.1.1.40
   H+ + Hydroxypyruvate <-> CO2 + Glycolaldehyde  (cytosol)
   Genes: 1078018_._5_._peg_._322 or 1078018_._5_._peg_._323

Subsystem: Glyoxylate and dicarboxylate metabolism